Valine, leucine and isoleucine degradation in Eggerthella lenta DSM 2243
Subsystem of KBase model GCF_000024265.1, a genome-scale metabolic model of Eggerthella lenta DSM 2243. It holds 5 reactions and 4 genes.
The model file names no subsystems; reactions are grouped by the subsystem or pathway that their identifiers have in BiGG, VMH, KEGG or MetaCyc, so a group may be only a fragment of its pathway.

1. L-Isoleucine:2-oxoglutarate aminotransferase, EC 2.6.1.42
   2-Oxoglutarate + L-Isoleucine <=> L-Glutamate + 3MOP  (cytosol)
   Genes: ELEN_RS01925

2. L-Valine:2-oxoglutarate aminotransferase, EC 2.6.1.42, 2.6.1.6
   2-Oxoglutarate + L-Valine <=> L-Glutamate + 3-Methyl-2-oxobutanoate  (cytosol)
   Genes: ELEN_RS01925

3. L-Leucine:2-oxoglutarate aminotransferase, EC 2.6.1.42, 2.6.1.6, 2.6.1.67
   2-Oxoglutarate + L-Leucine <=> L-Glutamate + 4MOP  (cytosol)
   Genes: ELEN_RS01925

4. (S)-3-Hydroxyisobutyryl-CoA hydro-lyase, EC 4.2.1.17
   H2O + Methacrylyl-CoA <=> (S)-3-Hydroxyisobutyryl-CoA  (cytosol)
   Genes: ELEN_RS09145 and ELEN_RS09275 and ELEN_RS14440

5. (2S,3S)-3-Hydroxy-2-methylbutanoyl-CoA hydro-liase, EC 4.2.1.17
   2-methyl-3-hydroxy-butyryl-CoA <=> H2O + Tiglyl-CoA  (cytosol)
   Genes: ELEN_RS09145 and ELEN_RS09275 and ELEN_RS14440